blankName (saracardoso/Metabolic_Models): Glycolysis / Gluconeogenesis
Organism: Homo sapiens
40 reactions and 81 genes.

1. MAR03905, EC 1.1.1.1, 1.1.1.71
   ethanol + NAD+ => acetaldehyde + H+ + NADH  (cytosol)
   Genes: ADHFE1 or ADH6 or PTGR3 or ADH1A or ADH7 or ADH1B or ADH5 or ADH4 or ADH1C
   Evidence: PMID 10868354, 12491384, 12818203, 14674758, 15289102, 15299346, 15327949, 15682493, 15713978 Closed in the default model.

2. MAR04283, EC 1.2.1.5
   acetaldehyde + H2O + NADP+ => acetate + 2 H+ + NADPH  (cytosol)
   Genes: ALDH3B1 or ALDH3A1 or ALDH3B2 or ALDH1A3
   Evidence: PMID 16411662, 2060039, 7779080, 8155713, 8605195, 9228057 Closed in the default model.

3. MAR04097, EC 6.2.1.1
   acetate + ATP + CoA => acetyl-CoA + AMP + PPi  (cytosol)
   Genes: ACSS2
   Evidence: PMID 10843999, 11150295, 2884217, 4737256, 5995 Closed in the default model.

4. MAR04133, EC 6.2.1.1
   acetate + ATP + H+ => acetyl adenylate + PPi  (cytosol)
   Genes: ACSS2
   Evidence: PMID 10843999, 14086739, 238571, 2901103 Closed in the default model.

5. MAR04108, EC 6.2.1.1
   acetyl adenylate + CoA => acetyl-CoA + AMP + H+  (cytosol)
   Genes: ACSS2
   Evidence: PMID 10843999, 14086739, 238571, 2901103 Closed in the default model.

6. MAR03907, EC 1.1.1.2
   ethanol + NADP+ => acetaldehyde + H+ + NADPH  (cytosol)
   Genes: AKR1A1

7. MAR04137, EC 1.2.4.1, 2.3.1.12, 1.8.1.4, 1.2.1.51
   CoA + NAD+ + pyruvate => acetyl-CoA + CO2 + NADH  (mitochondria)
   Genes: DLD and PDHX and (PDHA1 or PDHA2) and DLAT and PDHB
   Evidence: PMID 11079566, 2643922, 8548923, 2249846 Closed in the default model.

8. MAR04281, EC 1.1.1.27
   H+ + NADH + pyruvate <=> L-lactate + NAD+  (peroxisome)
   Genes: LDHB or LDHA or UEVLD or LDHC or LDHAL6A or LDHAL6B
   Evidence: PMID 12042361, 17045662, 7449128, 9927705

9. MAR08357, EC 1.2.1.3
   acetaldehyde + H2O + NAD+ => acetate + 2 H+ + NADH  (mitochondria)
   Genes: ALDH3A2 or ALDH2 or ALDH1B1 or ALDH9A1 or ALDH7A1 Closed in the default model.

10. MAR04099, EC 6.2.1.1
   acetate + ATP + CoA => acetyl-CoA + AMP + PPi  (mitochondria)
   Genes: ACSS3 or ACSS1
   Evidence: PMID 10843999, 11150295, 2884217, 4737256, 5995 Closed in the default model.

11. MAR04360, EC 1.2.1.49
   H2O + methylglyoxal + NADP+ => 2 H+ + NADPH + pyruvate  (cytosol)
   Genes: PTGR3
   Evidence: PMID 20958, 4383524, 4391087, 6014, 7107625, 7107626, 7144586, 7763257, 7993370 Closed in the default model.

12. MAR04388, EC 1.1.1.27
   H+ + NADH + pyruvate <=> L-lactate + NAD+  (cytosol)
   Genes: LDHB or LDHA or UEVLD or LDHC or LDHAL6A or LDHAL6B
   Evidence: PMID 12042361, 17045662, 7449128, 9927705

13. MAR04363, EC 4.2.1.11
   2-phospho-D-glycerate <=> H2O + PEP  (cytosol)
   Genes: ENO1 or ENO3 or ENO2
   Evidence: PMID 3536714, 7357031

14. MAR04358, EC 2.7.1.40
   ADP + H+ + PEP => ATP + pyruvate  (cytosol)
   Genes: PKM or TMEM54 or PKLR or HCN3
   Evidence: PMID 1009117, 7154942 Closed in the default model.

15. MAR04365, EC 5.4.2.11
   2-phospho-D-glycerate => 3-phospho-D-glycerate  (cytosol)
   Genes: PGAM2 or PGAM1 or BPGM or PGAM4
   Evidence: PMID 2840859, 6322090, 9688259 Closed in the default model.

16. MAR04368, EC 2.7.2.3
   1,3-bisphospho-D-glycerate + ADP <=> 3-phospho-D-glycerate + ATP  (cytosol)
   Genes: CRISP3 or PGK1 or MIA3 or PGK2
   Evidence: PMID 367367, 4203909

17. MAR04370, EC 3.6.1.7
   1,3-bisphospho-D-glycerate + H2O => 3-phospho-D-glycerate + H+ + Pi  (cytosol)
   Genes: ACYP1 or ACYP2

18. MAR04371, EC 5.4.2.1, 5.4.2.4
   1,3-bisphospho-D-glycerate => 2,3-bisphospho-D-glycerate + H+  (cytosol)
   Genes: PGAM2 or PGAM1 or BPGM or PGAM4

19. MAR04372, EC 3.1.3.13
   2,3-bisphospho-D-glycerate + H2O => 3-phospho-D-glycerate + Pi  (cytosol)
   Genes: BPGM

20. MAR04373, EC 1.2.1.12
   1,3-bisphospho-D-glycerate + H+ + NADH => GAP + NAD+ + Pi  (cytosol)
   Genes: GAPDHS or GAPDH
   Evidence: PMID 12027953, 14993695, 3370218, 7144574 Closed in the default model.

21. MAR04375, EC 4.1.2.13
   DHAP + GAP <=> fructose-1,6-bisphosphate  (cytosol)
   Genes: ALDOC or ALDOB or ALDOA or LOC112694756
   Evidence: PMID 10641038, 10797566, 12417303, 12676688, 1392515, 2752067

22. MAR04377, EC 3.1.3.11
   fructose-1,6-bisphosphate + H2O => fructose-6-phosphate + Pi  (cytosol)
   Genes: FBP2 or FBP1
   Evidence: PMID 15295071, 214743, 3032541 Closed in the default model.

23. MAR04379, EC 2.7.1.11
   ATP + fructose-6-phosphate => ADP + fructose-1,6-bisphosphate + H+  (cytosol)
   Genes: PFKP or PFKL or PFKM
   Evidence: PMID 12049998, 5667967

24. MAR04301, EC 2.7.1.11
   fructose-6-phosphate + UTP => fructose-1,6-bisphosphate + H+ + UDP  (cytosol)
   Genes: PFKP or PFKL or PFKM or CFAP410
   Evidence: PMID 11945275, 4276999

25. MAR04381, EC 5.3.1.9
   fructose-6-phosphate <=> glucose-6-phosphate  (cytosol)
   Genes: GPI
   Evidence: PMID 2272676, 2843500

26. MAR04396, EC 5.4.2.2, 5.4.2.5, 5.4.2.6, 5.2.2.2
   glucose-1-phosphate <=> glucose-6-phosphate  (cytosol)
   Genes: PGM1 or PGM5 or PGM2
   Evidence: PMID 600270

27. MAR07748, EC 5.3.1.9
   beta-D-glucose-6-phosphate <=> glucose-6-phosphate  (cytosol)
   Genes: GPI

28. MAR07749, EC 5.3.1.9
   beta-D-glucose-6-phosphate <=> fructose-6-phosphate  (cytosol)
   Genes: GPI

29. MAR04391, EC 5.3.1.1
   DHAP <=> GAP  (cytosol)
   Genes: TPI1
   Evidence: PMID 1168838, 15262334, 15522269, 1959537, 2339591

30. MAR04521, EC 3.1.3.9
   glucose-6-phosphate + H2O => glucose + Pi  (endoplasmic reticulum)
   Genes: G6PC1 or G6PC3 or G6PC2
   Evidence: PMID 12101013, 12485600, 1662952, 6291517, 6321405, 6935637 Closed in the default model.

31. MAR06410, EC 1.2.4.1
   H+ + lipoamide + pyruvate => CO2 + S-acetyldihydrolipoamide  (mitochondria)
   Genes: (PDHA1 and PDHB) or (PDHA2 and PDHB)
   Evidence: PMID 18032470, 2323578, 2748588

32. MAR06412, EC 2.3.1.12
   CoA + S-acetyldihydrolipoamide => acetyl-CoA + dihydrolipoamide  (mitochondria)
   Genes: (DLD and PDHA1 and DLAT and PDHB) or (DLD and DLAT and PDHA2 and PDHB)
   Evidence: PMID 12108679, 14741190

33. MAR07745, EC 5.1.3.3
   beta-D-glucose <=> glucose  (cytosol)
   Genes: GALM

34. MAR04394, EC 2.7.1.1, 2.7.1.2, 2.7.1.147
   ATP + glucose => ADP + glucose-6-phosphate + H+  (cytosol)
   Genes: GCK or HKDC1 or HK1 or ADPGK or HK2 or HK3
   Evidence: PMID 16906315, 7061426, 7150652, 8717435 Closed in the default model.

35. MAR07746, EC 2.7.1.1, 2.7.1.2
   ATP + beta-D-glucose => ADP + beta-D-glucose-6-phosphate + H+  (cytosol)
   Genes: GCK or HKDC1 or HK1 or HK2 or HK3 Closed in the default model.

36. MAR07747, EC 2.7.1.147
   ADP + beta-D-glucose => AMP + beta-D-glucose-6-phosphate + H+  (cytosol)
   Genes: ADPGK

37. MAR08360, EC 1.11.1.6
   ethanol + H2O2 => acetaldehyde + 2 H2O  (peroxisome)
   Genes: CAT

38. MAR08757
   ethanol + H+ + NADPH + O2 => acetaldehyde + 2 H2O + NADP+  (cytosol)
   Genes: CYP2E1 Closed in the default model.

39. Glycerol-3-Phosphate Dehydrogenase (FAD), Mitochondrial, EC 1.1.99.5
   FAD [mitochondria] + sn-glycerol-3-phosphate [cytosol] => DHAP [cytosol] + FADH2 [mitochondria]
   Genes: GPD2
   Evidence: PMID 11385633, 8549872 Closed in the default model.

40. MAR04355, EC 4.1.2.13
   DHAP + erythrose-4-phosphate => sedoheptulose-1,7-bisphosphate  (cytosol)
   Genes: ALDOC or ALDOB or ALDOA or LOC112694756
   Evidence: PMID 10214945, 2198022, 4052378, 4084320, 6952783